AGORA2 Helicobacter pylori R037c: Terpenoid backbone biosynthesis
Organism: Helicobacter pylori R037c
14 reactions and 9 genes.
Reactions are grouped by the subsystem they have in other AGORA2 strains.

1. 1-deoxy-D-xylulose 5-phosphate synthase, EC 4.1.3.37
   Glyceraldehyde 3-phosphate + H+ + Pyruvate → CO2 + 1-deoxy-D-xylulose 5-phosphate  (cytoplasm)
   Genes: 1145114.3.573.peg
   MetaNetX MNXR55306

2. 1-deoxy-D-xylulose reductoisomerase, reversible, EC 1.1.1.267
   1-deoxy-D-xylulose 5-phosphate + H+ + NADPH ⇌ 2-C-methyl-D-erythritol 4-phosphate + NADP+  (cytoplasm)
   Genes: OUK_RS04455 or WP_000260745.1
   MetaNetX MNXR1818

3. 2-C-methyl-D-erythritol 4-phosphate cytidylyltransferase, EC 2.7.7.60
   2-C-methyl-D-erythritol 4-phosphate + CTP + H+ → 4-(cytidine 5-diphospho)-2-C-methyl-D-erythritol + Diphosphate  (cytoplasm)
   Genes: OUK_RS05480
   MetaNetX MNXR69431

4. 4-(cytidine 5-diphospho)-2-C-methyl-D-erythritol kinase, EC 2.7.1.148
   4-(cytidine 5-diphospho)-2-C-methyl-D-erythritol + ATP → 2-phospho-4-(cytidine 5-diphospho)-2-C-methyl-D-erythritol + ADP + H+  (cytoplasm)
   Genes: OUK_RS02545
   MetaNetX MNXR1102

5. 2-C-methyl-D-erythritol 2,4-cyclodiphosphate synthase, EC 4.6.1.12
   2-phospho-4-(cytidine 5-diphospho)-2-C-methyl-D-erythritol → 2-C-methyl-D-erythritol 2,4-cyclodiphosphate + CMP  (cytoplasm)
   Genes: OUK_RS05480
   MetaNetX MNXR3474

6. 2C-methyl-D-erythritol 2,4 cyclodiphosphate dehydratase, EC 1.17.7.1
   2-C-methyl-D-erythritol 2,4-cyclodiphosphate + NADH → 1-hydroxy-2-methyl-2-(E)-butenyl 4-diphosphate + H2O + NAD+  (cytoplasm)
   Genes: OUK_RS06465
   MetaNetX MNXR55700

7. 1-hydroxy-2-methyl-2-(E)-butenyl 4-diphosphate reductase (dmpp), EC 1.17.1.2
   1-hydroxy-2-methyl-2-(E)-butenyl 4-diphosphate + H+ + NADH → Dimethylallyl diphosphate + H2O + NAD+  (cytoplasm)
   Genes: OUK_RS08355 or WP_000403587.1
   MetaNetX MNXR68731

8. 4-hydroxy-3-methylbut-2-enyl diphosphate reductase (NADP), reversible, EC 1.17.1.2
   1-hydroxy-2-methyl-2-(E)-butenyl 4-diphosphate + H+ + NADPH ⇌ Dimethylallyl diphosphate + H2O + NADP+  (cytoplasm)
   Genes: WP_000403587.1 or OUK_RS08355
   MetaNetX MNXR71767

9. dimethylallyl-diphosphate:leachianone-G 2-dimethylallyltransferase
   Dimethylallyl diphosphate + Leachianone G ⇌ Diphosphate + Sophoraflavanone G  (cytoplasm)
   Genes: OUK_RS02390

10. 1-hydroxy-2-methyl-2-(E)-butenyl 4-diphosphate reductase (ipdp), EC 1.17.1.2
   1-hydroxy-2-methyl-2-(E)-butenyl 4-diphosphate + H+ + NADH → H2O + Isopentenyl diphosphate + NAD+  (cytoplasm)
   Genes: WP_000403587.1 or OUK_RS08355
   MetaNetX MNXR55660

11. all-trans-Heptaprenyltransferase, EC 2.5.1.90
   all-trans-Heptaprenyl diphosphate + Isopentenyl diphosphate → all-trans-Octaprenyl diphosphate + Diphosphate  (cytoplasm)
   MetaNetX MNXR74518

12. trans-hexaprenyltranstransferase, EC 2.5.1.30
   all-trans-Hexaprenyl diphosphate + Isopentenyl diphosphate → all-trans-Heptaprenyl diphosphate + Diphosphate  (cytoplasm)
   MetaNetX MNXR69238

13. Hexaprenyl-pyrophosphate-synthase, EC 2.5.1.83
   Farnesyl diphosphate + 3 Isopentenyl diphosphate → all-trans-Hexaprenyl diphosphate + 3 Diphosphate  (cytoplasm)
   MetaNetX MNXR57406

14. isopentenyl-diphosphateNAD(P)+ oxidoreductase, EC 1.17.1.2
   1-hydroxy-2-methyl-2-(E)-butenyl 4-diphosphate + H+ + NADPH → H2O + Isopentenyl diphosphate + NADP+  (cytoplasm)
   Genes: WP_000403587.1 or OUK_RS08355
   MetaNetX MNXR57060

Genes: OUK_RS02545, OUK_RS08355, WP_000403587.1, OUK_RS04455, WP_000260745.1, 1145114.3.573.peg, OUK_RS02390, OUK_RS06465, OUK_RS05480